One subsystem of Gut microbiome atlas model msp_1584, a genome-scale metabolic model of Pseudoflavonifractor capillosus (metagenomic species pangenome msp_1584): 4 reactions.
The model file names no subsystems; reactions are grouped by the subsystem or pathway that their identifiers have in BiGG, VMH, KEGG or MetaCyc, so a group may be only a fragment of its pathway.

1. Ammonia:(acceptor) oxidoreductase, EC 1.7.1.10, 1.7.99.1
   NADH + 2 H+ + Hydroxylamine → H2O + NAD + NH3  (cytosol)

2. Nitrile aminohydrolase, EC 3.5.5.1, 3.5.5.2, 3.5.5.5, 3.5.5.7
   2 H2O + R-CN ⇌ NH3 + Carboxylic acid  (cytosol)

3. ATP:carbamate phosphotransferase, EC 2.7.2.2
   ADP + Carbamoylphosphate → ATP + H+ + Carbamate  (cytosol)

4. ammonium-hydroxide:NADP+ oxidoreductase, EC 1.7.1.4
   H2O + 3 NAD + NH4OH → 3 NADH + 3 H+ + Nitrite  (cytosol)

Subsystem: Nitrogen metabolism